ModelinRefCondition_atocophe_c (bgoli/cbmpy-dev): Glycolysis / Gluconeogenesis
Organism: an organism or community that the file does not name
22 reactions.
The model file names no subsystems; reactions are grouped by the subsystem or pathway that their identifiers have in BiGG, VMH, KEGG or MetaCyc, so a group may be only a fragment of its pathway.

- ATP + D-Glucose => ADP + H+ + D-Glucose 6-phosphate in the cytosol. Glucokinase, no gene assigned.
- D-Glycerate 2-phosphate <=> H2O + Phosphoenolpyruvate in the cytosol. enolase (EC 4.2.1.11), no gene assigned.
- ADP + H+ + Phosphoenolpyruvate => ATP + Pyruvate in the cytosol. pyruvate kinase (EC 2.7.1.40), no gene assigned.
- NAD+ + CoA + Pyruvate => NADH + CO2 + Acetyl-CoA in the cytosol. pyruvate dehydrogenase (EC 1.2.1, 1.2.1.51, 1.2.4.1), no gene assigned.
- ATP + H2O + Pyruvate => 2 H+ + Phosphate + AMP + Phosphoenolpyruvate in the cytosol. phosphoenolpyruvate synthase (EC 2.7.9.2), no gene assigned.
- CoA + Pyruvate + 2 Oxidized ferredoxin => H+ + CO2 + Acetyl-CoA + 2 Reduced ferredoxin in the cytosol. Pyruvate-ferredoxin oxidoreductase (EC 1.2.7.1, 1.2.7.11), no gene assigned.
- D-Glycerate 2-phosphate <=> 3-Phospho-D-glycerate in the cytosol. phosphoglycerate mutase (EC 5.4.2.1, 5.4.2.11, 5.4.2.12), no gene assigned.
- ATP + 3-Phospho-D-glycerate <=> ADP + 3-Phospho-D-glyceroyl phosphate in the cytosol. phosphoglycerate kinase (EC 2.7.2.3), no gene assigned.
- H+ + NADPH + 3-Phospho-D-glyceroyl phosphate => NADP+ + Phosphate + Glyceraldehyde 3-phosphate in the cytosol. glyceraldehyde-3-phosphate dehydrogenase (NAD(P)+) (phosphorylating) (EC 1.2.1.13, 1.2.1.59), no gene assigned.
- Dihydroxyacetone phosphate <=> Glyceraldehyde 3-phosphate in the cytosol. triose-phosphate isomerase (EC 5.3.1.1), no gene assigned.
- D-Fructose 1,6-bisphosphate <=> Glyceraldehyde 3-phosphate + Dihydroxyacetone phosphate in the cytosol. fructose-bisphosphate aldolase (EC 4.1.2.13), no gene assigned.
- 3-Phospho-D-glyceroyl phosphate <=> H+ + 2,3-Disphospho-D-glycerate in the cytosol. Diphosphoglyceromutase (EC 5.4.2.4), no gene assigned.
- ATP + D-Glucose => ADP + D-Glucose 6-phosphate + H+ in the cytosol. hexokinase (D-glucose_ATP) (EC 2.7.1.1, 2.7.1.2), no gene assigned.
- D-Glucose 6-phosphate <=> D-Fructose 6-phosphate in the cytosol. Glucose-6-phosphate isomerase (EC 5.3.1.9), no gene assigned.
- ATP + D-Fructose 6-phosphate => ADP + H+ + D-Fructose 1,6-bisphosphate in the cytosol. Phosphofructokinase (EC 2.7.1.11), no gene assigned.
- H2O + D-Fructose 1,6-bisphosphate => Phosphate + D-Fructose 6-phosphate in the cytosol. fructose-bisphosphatase (EC 3.1.3.11), no gene assigned.
- NADP+ + Ethanol <=> H+ + NADPH + Acetaldehyde in the cytosol. alcohol dehydrogenase (ethanol, NADP) (EC 1.1.1.1, 1.1.1.184, 1.1.1.2), no gene assigned.
- Phosphate + Glycogen => D-Glucose 1-phosphate in the cytosol. glycogen phosphorylase, no gene assigned.
- ATP + H+ + D-Glucose 1-phosphate => Diphosphate + ADPglucose in the cytosol. glucose-1-phosphate adenylyltransferase (EC 2.7.7.27), no gene assigned.
- ADPglucose => ADP + H+ + Glycogen in the cytosol. glycogen synthase (ADPGlc) (EC 2.4.1.21), no gene assigned.
- Glycogen => branching glycogen in the cytosol. 1,4-alpha-glucan branching enzyme (glycogen -> bglycogen) (EC 2.4.1.18), no gene assigned.
- Phosphate + branching glycogen => D-Glucose 1-phosphate in the cytosol. glycogen phosphorylase (EC 2.4.1.1), no gene assigned.